TRUNC_070 (petemeng/metagenomics-best-practices): octane oxidation
Organism: an organism or community that the file does not name
58 reactions and 3 genes.

reaction | equation | compartment | EC | gene rule | PMID
rxn00196_c0: 2,5-dioxopentanoate:NADP+ 5-oxidoreductase | H2O + NADP + 2,5-Dioxopentanoate ⇌ 2 H+ + NADPH + 2-Oxoglutarate | cytosol | 1.2.1.3 | TRUNC_070__k141_48685_4 | -
rxn00506_c0: Acetaldehyde:NAD+ oxidoreductase | H2O + NAD + Acetaldehyde → 2 H+ + NADH + Acetate | cytosol | 1.2.1.3 | TRUNC_070__k141_48685_4 | -
rxn00653_c0: 3-aminopropanal:NAD+ oxidoreductase | 2 H+ + NADH + beta-Alanine ⇌ H2O + NAD + 3-Aminopropanal | cytosol | 1.2.1.3 | TRUNC_070__k141_48685_4 | -
rxn00873_c0: Butanoate:CoA ligase (AMP-forming) | ATP + CoA + Butyrate → H+ + AMP + PPi + Butyryl-CoA | cytosol | 6.2.1.2, 6.2.1.3 | TRUNC_070__k141_30242_2 or TRUNC_070__k141_31794_20 | -
rxn00947_c0: Palmitate:CoA ligase (AMP-forming) | ATP + CoA + Palmitate → H+ + AMP + PPi + Palmitoyl-CoA | cytosol | 6.2.1.2, 6.2.1.3 | TRUNC_070__k141_30242_2 or TRUNC_070__k141_31794_20 | -
rxn01286_c0: D-Glyceraldehyde:NAD+ oxidoreductase | H2O + NAD + D-Glyceraldehyde → 2 H+ + NADH + Glycerate | cytosol | 1.2.1.3 | TRUNC_070__k141_48685_4 | -
rxn01459_c0: 4-Aminobutyraldehyde:NAD+ oxidoreductase | H2O + NADP + 4-Aminobutanal → 2 H+ + NADPH + GABA | cytosol | 1.2.1.3 | TRUNC_070__k141_48685_4 | -
rxn01851_c0: 4-aminobutanal:NAD+ 1-oxidoreductase | H2O + NAD + 4-Aminobutanal → 2 H+ + NADH + GABA | cytosol | 1.2.1.3 | TRUNC_070__k141_48685_4 | -
rxn01937_c0: Indole-3-acetaldehyde:NAD+ oxidoreductase | H2O + NAD + Indoleacetaldehyde ⇌ 2 H+ + NADH + Indoleacetate | cytosol | 1.2.1.3 | TRUNC_070__k141_48685_4 | -
rxn02106_c0: 2-Propyn-1-al:NAD+ oxidoreductase | H2O + NAD + 2-Propyn-1-al ⇌ 2 H+ + NADH + Propynoate | cytosol | 1.2.1.3 | TRUNC_070__k141_48685_4 | -
rxn02122_c0: D-Glucuronolactone:NAD+ oxidoreductase | 2 H2O + NAD + Glucurone → 3 H+ + NADH + D-Glucarate | cytosol | 1.2.1.3 | TRUNC_070__k141_48685_4 | -
rxn02350_c0: 4-Trimethylammoniobutanal:NAD+ 1-oxidoreductase | H2O + NAD + 4-Trimethylammoniobutanal ⇌ 2 H+ + NADH + gamma-butyrobetaine | cytosol | 1.2.1.3 | TRUNC_070__k141_48685_4 | -
rxn02364_c0: 3,4-Dihydroxyphenylacetaldehyde:NAD+ oxidoreductase | H2O + NAD + Protocatechuatealdehyde ⇌ 2 H+ + NADH + Homoprotocatechuate | cytosol | 1.2.1.3 | TRUNC_070__k141_48685_4 | -
rxn02729_c0: (S)-Methylmalonate semialdehyde:NAD+ oxidoreductase | H2O + NAD + 3-Oxo-2-methylpropanoate ⇌ 2 H+ + NADH + Methylmalonate | cytosol | 1.2.1.3 | TRUNC_070__k141_48685_4 | -
rxn02853_c0: Imidazole acetaldehyde:NAD+ oxidoreductase | H2O + NAD + Imidazole acetaldehyde ⇌ 2 H+ + NADH + 4-Imidazoleacetate | cytosol | 1.2.1.3 | TRUNC_070__k141_48685_4 | -
rxn03106_c0: 3alpha,7alpha-Dihydroxy-5beta-cholestan-26-al:NAD+ oxidoreductase | H2O + NAD + 3alpha,7alpha-Dihydroxy-5beta-cholestan-26-al ⇌ 2 H+ + NADH + 3alpha,7alpha-Dihydroxy-5beta-cholestanate | cytosol | 1.2.1.3 | TRUNC_070__k141_48685_4 | -
rxn03335_c0: 3,4-Dihydroxymandelaldehyde:NAD+ oxidoreductase | H2O + NAD + 3,4-Dihydroxymandelaldehyde ⇌ 2 H+ + NADH + Dihydroxymandelic acid | cytosol | 1.2.1.3 | TRUNC_070__k141_48685_4 | -
rxn03343_c0: 3-Methoxy-4-hydroxyphenylglycolaldehyde:NAD+ oxidoreductase | H2O + NAD + 3-Methoxy-4-hydroxyphenylglycolaldehyde ⇌ 2 H+ + NADH + Vanillylmandelic acid | cytosol | 1.2.1.3 | TRUNC_070__k141_48685_4 | -
rxn03354_c0: 5-Hydroxyindoleacetaldehyde:NAD+ oxidoreductase | H2O + NAD + 5-Hydroxyindoleacetaldehyde ⇌ 2 H+ + NADH + 5-Hydroxyindoleacetate | cytosol | 1.2.1.3 | TRUNC_070__k141_48685_4 | -
rxn03423_c0: N4-Acetylaminobutanal:NAD+ oxidoreductase | H2O + NAD + N4-Acetylaminobutanal ⇌ 2 H+ + NADH + 4-Acetamidobutanoate | cytosol | 1.2.1.3 | TRUNC_070__k141_48685_4 | -
rxn03598_c0: Chloroacetaldehyde:NAD+ oxidoreductase | H2O + NAD + 2-Chloroethanal ⇌ 2 H+ + NADH + Chloroacetic acid | cytosol | 1.2.1.4 | TRUNC_070__k141_48685_4 | -
rxn04234_c0: Aldehyde:NAD+ oxidoreductase | H2O + NAD + Perillaldehyde ⇌ 2 H+ + NADH + Perillic acid | cytosol | 1.2.1.3 | TRUNC_070__k141_48685_4 | -
rxn05247_c0: FACOAL140(ISO) | ATP + CoA + fa1 → AMP + PPi + fa1coa | cytosol | 6.2.1.2, 6.2.1.3 | TRUNC_070__k141_30242_2 or TRUNC_070__k141_31794_20 | -
rxn05248_c0: FACOAL150(anteiso) | ATP + CoA + fa4 → AMP + PPi + fa4coa | cytosol | 6.2.1.2, 6.2.1.3 | TRUNC_070__k141_30242_2 or TRUNC_070__k141_31794_20 | -
rxn05249_c0: FACOAL150(ISO) | ATP + CoA + fa3 → AMP + PPi + fa3coa | cytosol | 6.2.1.2, 6.2.1.3 | TRUNC_070__k141_30242_2 or TRUNC_070__k141_31794_20 | -
rxn05250_c0: FACOAL160(ISO) | ATP + CoA + fa6 → AMP + PPi + fa6coa | cytosol | 6.2.1.2, 6.2.1.3 | TRUNC_070__k141_30242_2 or TRUNC_070__k141_31794_20 | -
rxn05251_c0: FACOAL170(anteiso) | ATP + CoA + fa12 → AMP + PPi + fa12coa | cytosol | 6.2.1.2, 6.2.1.3 | TRUNC_070__k141_30242_2 or TRUNC_070__k141_31794_20 | -
rxn05252_c0: FACOAL170(ISO) | ATP + CoA + fa11 → AMP + PPi + fa11coa | cytosol | 6.2.1.2, 6.2.1.3 | TRUNC_070__k141_30242_2 or TRUNC_070__k141_31794_20 | -
rxn05736_c0: acyl-coenzyme A ligase | ATP + CoA + Myristic acid → H+ + AMP + PPi + Myristoyl-CoA | cytosol | 6.2.1.2, 6.2.1.3 | TRUNC_070__k141_30242_2 or TRUNC_070__k141_31794_20 | -
rxn06071_c0: Rubredoxin:NAD+ oxidoreductase | H+ + NAD + 2 Reduced rubredoxin ⇌ NADH + 2 Oxidized rubredoxin | cytosol | 1.18.1.1 | - | -
rxn08448_c0: fatty-acid-CoA ligase (decanoate transport via vectoral Co-A coupling) | ATP [cytosol] + CoA [cytosol] + H+ [extracellular space] + Decanoate [extracellular space] → 2 H+ [cytosol] + AMP [cytosol] + PPi [cytosol] + Decanoyl-CoA [cytosol] | several | 6.2.1.2, 6.2.1.3 | TRUNC_070__k141_30242_2 or TRUNC_070__k141_31794_20 | -
rxn08449_c0: fatty-acid-CoA ligase (dodecanoate transport via vectoral Co-A coupling) | ATP [cytosol] + CoA [cytosol] + H+ [extracellular space] + ddca [extracellular space] → 2 H+ [cytosol] + AMP [cytosol] + PPi [cytosol] + Lauroyl-CoA [cytosol] | several | 6.2.1.2, 6.2.1.3 | TRUNC_070__k141_30242_2 or TRUNC_070__k141_31794_20 | -
rxn08450_c0: fatty-acid-CoA ligase (tetradecanoate transport via vectoral Co-A coupling) | ATP [cytosol] + CoA [cytosol] + H+ [extracellular space] + Myristic acid [extracellular space] → 2 H+ [cytosol] + AMP [cytosol] + PPi [cytosol] + Myristoyl-CoA [cytosol] | several | 6.2.1.2, 6.2.1.3 | TRUNC_070__k141_30242_2 or TRUNC_070__k141_31794_20 | -
rxn08451_c0: fatty-acid-CoA ligase (tetradecenoate transport via vectoral Co-A coupling) | ATP [cytosol] + CoA [cytosol] + H+ [extracellular space] + tetradecenoate [extracellular space] → H+ [cytosol] + AMP [cytosol] + PPi [cytosol] + Tetradecenoyl-CoA [cytosol] | several | 6.2.1.2, 6.2.1.3 | TRUNC_070__k141_30242_2 or TRUNC_070__k141_31794_20 | -
rxn08452_c0: fatty-acid-CoA ligase (hexadecanoate transport via vectoral Co-A coupling) | ATP [cytosol] + CoA [cytosol] + H+ [extracellular space] + Palmitate [extracellular space] → 2 H+ [cytosol] + AMP [cytosol] + PPi [cytosol] + Palmitoyl-CoA [cytosol] | several | 6.2.1.2, 6.2.1.3 | TRUNC_070__k141_30242_2 or TRUNC_070__k141_31794_20 | -
rxn08453_c0: fatty-acid-CoA ligase (hexadecenoate transport via vectoral Co-A coupling) | ATP [cytosol] + CoA [cytosol] + H+ [extracellular space] + hexadecenoate [extracellular space] → H+ [cytosol] + AMP [cytosol] + PPi [cytosol] + Hexadecenoyl-CoA [cytosol] | several | 6.2.1.2, 6.2.1.3 | TRUNC_070__k141_30242_2 or TRUNC_070__k141_31794_20 | -
rxn08454_c0: fatty-acid-CoA ligase (octadecanoate transport via vectoral Co-A coupling) | ATP [cytosol] + CoA [cytosol] + H+ [extracellular space] + ocdca [extracellular space] → 2 H+ [cytosol] + AMP [cytosol] + PPi [cytosol] + strcoa [cytosol] | several | 6.2.1.2, 6.2.1.3 | TRUNC_070__k141_30242_2 or TRUNC_070__k141_31794_20 | -
rxn08455_c0: fatty-acid-CoA ligase (octadecenoate transport via vectoral Co-A coupling) | ATP [cytosol] + CoA [cytosol] + H+ [extracellular space] + octadecenoate [extracellular space] → H+ [cytosol] + AMP [cytosol] + PPi [cytosol] + Octadecenoyl-CoA [cytosol] | several | 6.2.1.2, 6.2.1.3 | TRUNC_070__k141_30242_2 or TRUNC_070__k141_31794_20 | -
rxn08456_c0: fatty-acid-CoA ligase (hexanoate transport via vectoral Co-A coupling) | ATP [cytosol] + CoA [cytosol] + H+ [extracellular space] + Hexanoate [extracellular space] → 2 H+ [cytosol] + AMP [cytosol] + PPi [cytosol] + Hexanoyl-CoA [cytosol] | several | 6.2.1.2, 6.2.1.3 | TRUNC_070__k141_30242_2 or TRUNC_070__k141_31794_20 | -
rxn08457_c0: fatty-acid-CoA ligase (octanoate transport via vectoral Co-A coupling) | ATP [cytosol] + CoA [cytosol] + H+ [extracellular space] + octanoate [extracellular space] → 2 H+ [cytosol] + AMP [cytosol] + PPi [cytosol] + Octanoyl-CoA [cytosol] | several | 6.2.1.2, 6.2.1.3 | TRUNC_070__k141_30242_2 or TRUNC_070__k141_31794_20 | -
rxn09447_c0: fatty-acid--CoA ligase (octadecynoate) | ATP + CoA + octadecynoate → AMP + PPi + Octadecynoyl-CoA | cytosol | 6.2.1.2, 6.2.1.3 | TRUNC_070__k141_30242_2 or TRUNC_070__k141_31794_20 | -
rxn09449_c0: acyl-coenzyme A ligase | ATP + CoA + ocdca → H+ + AMP + PPi + strcoa | cytosol | 6.2.1.2, 6.2.1.3 | TRUNC_070__k141_30242_2 or TRUNC_070__k141_31794_20 | -
rxn09452_c0: acyl-coenzyme A ligase | ATP + CoA + ddca → H+ + AMP + PPi + Lauroyl-CoA | cytosol | 6.2.1.2, 6.2.1.3 | TRUNC_070__k141_30242_2 or TRUNC_070__k141_31794_20 | -
rxn09453_c0: fatty-acid--CoA ligase (decanoate), peroxisomal | ATP + CoA + Decanoate → H+ + AMP + PPi + Decanoyl-CoA | cytosol | 6.2.1.2, 6.2.1.3 | TRUNC_070__k141_30242_2 or TRUNC_070__k141_31794_20 | -
rxn09975_c0: 1-octanal dehydrogenase (NAD+) | H2O + NAD + octanal ⇌ 2 H+ + NADH + octanoate | cytosol | 1.2.1.3 | TRUNC_070__k141_48685_4 | -
rxn09444_c0: octanoyl-CoA ligase | ATP + CoA + octanoate → H+ + AMP + PPi + Octanoyl-CoA | cytosol | 6.2.1.2, 6.2.1.3 | TRUNC_070__k141_30242_2 or TRUNC_070__k141_31794_20 | -
rxn19124_c0: fatty aldehyde dehydrogenase | H2O + NAD + 1-Octanal ⇌ 2 H+ + NADH + octanoate | cytosol | 1.2.1.3 | TRUNC_070__k141_48685_4 | -
rxn10019_c0: fatty-acid--CoA ligase (Iso-C16:1) | ATP + CoA + Fatty acid (Iso-C16:1) ⇌ H+ + AMP + PPi + Iso-C16:1 CoA | cytosol | 6.2.1.2, 6.2.1.3 | TRUNC_070__k141_30242_2 or TRUNC_070__k141_31794_20 | -
rxn10020_c0: fatty-acid--CoA ligase (anteiso-C17:1) | ATP + CoA + Fatty acid (Anteiso-C17:1) ⇌ H+ + AMP + PPi + Anteiso-C17:1 CoA | cytosol | 6.2.1.2, 6.2.1.3 | TRUNC_070__k141_30242_2 or TRUNC_070__k141_31794_20 | -
rxn10021_c0: fatty-acid--CoA ligase (Iso-C17:1) | ATP + CoA + Fatty acid (Iso-C17:1) ⇌ H+ + AMP + PPi + Iso-C17:1 CoA | cytosol | 6.2.1.2, 6.2.1.3 | TRUNC_070__k141_30242_2 or TRUNC_070__k141_31794_20 | -
rxn10404_c0: fatty-acid--CoA ligase (Iso-C14:0) | ATP + CoA + fa1 → AMP + PPi + Iso-C14:0 CoA | cytosol | 6.2.1.2, 6.2.1.3 | TRUNC_070__k141_30242_2 or TRUNC_070__k141_31794_20 | -
rxn10405_c0: fatty-acid--CoA ligase (anteiso-C15:0) | ATP + CoA + fa4 → AMP + PPi + Anteiso-C15:0 CoA | cytosol | 6.2.1.2, 6.2.1.3 | TRUNC_070__k141_30242_2 or TRUNC_070__k141_31794_20 | -
rxn10406_c0: fatty-acid--CoA ligase (Iso-C15:0) | ATP + CoA + fa3 → AMP + PPi + Iso-C15:0 CoA | cytosol | 6.2.1.2, 6.2.1.3 | TRUNC_070__k141_30242_2 or TRUNC_070__k141_31794_20 | -
rxn10407_c0: fatty-acid--CoA ligase (Iso-C16:0) | ATP + CoA + fa6 → AMP + PPi + Iso-C16:0 CoA | cytosol | 6.2.1.2, 6.2.1.3 | TRUNC_070__k141_30242_2 or TRUNC_070__k141_31794_20 | -
rxn10409_c0: fatty-acid--CoA ligase (Iso-C17:0) | ATP + CoA + fa11 → AMP + PPi + Iso-C17:0 CoA | cytosol | 6.2.1.2, 6.2.1.3 | TRUNC_070__k141_30242_2 or TRUNC_070__k141_31794_20 | -
rxn12234_c0: octanal dehydrogenase | H2O + NAD + 1-Octanal → 2 H+ + NADH + octanoate | cytosol | 1.2.1.3 | TRUNC_070__k141_48685_4 | -
rxn12282_c0: acyl coa transferase (c18:1(c9)) | ATP + CoA + Oleate → H+ + AMP + PPi + cis-octadec-9-enoyl-coa | cytosol | 6.2.1.2, 6.2.1.3 | TRUNC_070__k141_30242_2 or TRUNC_070__k141_31794_20 | -
rxn33160_c0: 3-Butyn-1-al:NAD+ oxidoreductase | H2O + NAD + 3-Butyn-1-al ⇌ 2 H+ + NADH + 3-Butynoate | cytosol | 1.2.1.3 | TRUNC_070__k141_48685_4 | -

Genes: TRUNC_070__k141_48685_4, TRUNC_070__k141_30242_2, TRUNC_070__k141_31794_20